Sphingolipid metabolism in Escherichia coli FRIK1997
Subsystem of AGORA2 Escherichia coli FRIK1997, a genome-scale metabolic model of Escherichia coli FRIK1997, version 2.01. It holds 13 reactions and 8 genes.

- N-Acetyl-D-galactosaminyl-1,4-beta-N-acetylneuraminyl-2,3-alpha-D- galactosyl-1,4-beta-D-glucosylceramide + H2O ⇌ N-acetylneuraminate + GA2 in the cytosol. N-Acetyl-D-galactosaminyl-(N-acetylneuraminyl)-D-galactosyl-D-glucosylceramide Hydrolase, encoded by WP_000871478.1.
- beta-D-Galactosyl-1,4-beta-D-glucosylceramide + N-acetylneuraminate ⇌ alpha-N-acetylneuraminosyl-(2->3)-beta-D-galactosyl-(1->4)-beta-D-glucosylceramide(1-) + H2O in the cytosol. (N-Acetylneuraminyl)-D-galactosyl-D-glucosylceramide hydrolase, encoded by WP_000871478.1.
- beta-D-Galactosyl-1,4-beta-D-glucosylceramide + H2O ⇌ D-Galactose + D-glucosyl-N-acylsphingosine in the cytosol. beta-D-Galactosyl-1,4-beta-D-glucosylceramide galactohydrolase, encoded by WP_000177948.1 or BC48_RS02785.
- beta-D-Galactosyl-1,4-beta-D-glucosylceramide + H2O ⇌ beta D-Galactose + D-glucosyl-N-acylsphingosine in the cytosol. beta-D-Galactosyl-1,4-beta-D-glucosylceramide galactohydrolase, encoded by WP_000177948.1 or BC48_RS02785.
- ceramide 1-phosphate(2-) + H2O → N-acylsphingosine + phosphate in the cytosol. Phosphatidate Phosphatase (EC 3.1.3.4), encoded by WP_001302045.1.
- N-acylsphingosine + Phosphatidylcholine → diglyceride + sphingomyelin betaine in the cytosol. Sphingomyelin Synthase (Homo Sapiens), encoded by WP_000461646.1.
- H2O + sphingomyelin betaine → choline phosphate(1-) + N-acylsphingosine + H+ in the cytosol. Sphingomyelin Phosphodiesterase (EC 3.1.4.12), encoded by BC48_RS28050.
- Phosphodimethylethanolamine + S-Adenosyl-L-methionine ⇌ S-Adenosyl-L-homocysteine + choline phosphate(1-) in the cytosol. S-Adenosyl-L-Methionine:Phosphodimethylethanolamine N-Methyltransferase (EC 2.1.1.103), encoded by WP_000139118.1.
- N-methylethanolaminium phosphate(1-) + S-Adenosyl-L-methionine ⇌ Phosphodimethylethanolamine + S-Adenosyl-L-homocysteine + 2 H+ in the cytosol. S-Adenosyl-L-Methionine:Methylethanolamine Phosphate N-Methyltransferase (EC 2.1.1.103), encoded by WP_000139118.1.
- H2O + sphingosine 1-phosphate(1-) → phosphate + sphingosine(1+) in the cytosol. Phosphatidate Phosphatase (EC 3.1.3.4), encoded by WP_001302045.1.
- N-acetylneuraminosyl-D-galactosyl-N-acetyl-D-galactosaminyl-(N-acetylneuraminosyl)-D-galactosyl-D-glucosylceramide dianion + H2O → N-acetylneuraminate + ganglioside GM1 in the cytosol. Sialidase, Cytosol (Neu2), encoded by WP_000871478.1.
- H+ + Palmitoyl-CoA (n-C16:0CoA) + L-serine → (2S)-1-hydroxy-3-oxooctadecan-2-aminium + CO2 + CoA in the cytosol. Serine C-Palmitoyltransferase (EC 2.3.1.50), encoded by WP_000184851.1.
- H2O + (2S,3R)-2-azaniumyl-3-hydroxyoctadecyl phosphate → phosphate + sphinganine(1+) in the cytosol. 3-Sn-Phosphatidate Phosphohydrolase Sphingolipid Metabolism (EC 3.1.3.4), encoded by WP_001302045.1.

Genes: WP_000871478.1, WP_000177948.1, BC48_RS02785, WP_001302045.1, BC48_RS28050, WP_000184851.1, WP_000461646.1, WP_000139118.1